# Cardiolipin Biosynthesis CL(i-12:0/i-12:0/i-21:0/a-15:0)[rac] (SMP0431676)

Organism: Mus musculus
Category: Metabolite Pathway / Metabolic

## Summary
Cardiolipin (CL) is an important component of the inner mitochondrial membrane where it constitutes about 20% of the total lipid composition. It is essential for the optimal function of numerous enzymes that are involved in mitochondrial energy metabolism (Wikipedia). Cardiolipin biosynthesis occurs mainly in the mitochondria, but there also exists an alternative synthesis route for CDP-diacylglycerol that takes place in the endoplasmic reticulum. This second route may supplement this pathway. All membrane-localized enzymes are coloured dark green in the image. First, dihydroxyacetone phosphate (or glycerone phosphate) from glycolysis is used by the cytosolic enzyme glycerol-3-phosphate dehydrogenase [NAD(+)] to synthesize sn-glycerol 3-phosphate. Second, the mitochondrial outer membrane enzyme glycerol-3-phosphate acyltransferase esterifies an acyl-group to the sn-1 position of sn-glycerol 3-phosphate to form 1-acyl-sn-glycerol 3-phosphate (lysophosphatidic acid or LPA). Third, the enzyme 1-acyl-sn-glycerol-3-phosphate acyltransferase converts LPA into phosphatidic acid (PA or 1,2-diacyl-sn-glycerol 3-phosphate) by esterifying an acyl-group to the sn-2 position of the glycerol backbone. PA is then transferred to the inner mitochondrial membrane to continue cardiolipin synthesis. Fourth, magnesium-dependent phosphatidate cytidylyltransferase catalyzes the conversion of PA into CDP-diacylglycerol. Fifth, CDP-diacylglycerol--glycerol-3-phosphate 3-phosphatidyltransferase synthesizes phosphatidylglycerophosphate (PGP). Sixth, phosphatidylglycerophosphatase and protein-tyrosine phosphatase dephosphorylates PGP to form phosphatidylglycerol (PG). Last, cardiolipin synthase catalyzes the synthesis of cardiolipin by transferring a phosphatidyl group from a second CDP-diacylglycerol to PG. It requires a divalent metal cation cofactor.

## References
PMID 3027100, PMID 3755721, PMID 3015943, PMID 1721057, PMID 16682971, PMID 16141072